Two-component system - Acidovorax sp. 1608163
KEGG pathway acio02020
Organism: Acidovorax sp. 1608163 (Prokaryotes > Bacteria > Betaproteobacteria > Acidovorax)
Genes are placed on KEGG's reference pathway by orthology. The organism may not use every step.
Only part of this genome's gene assignments is listed here.
Class: Environmental Information Processing > Signal transduction

Interactions and regulation (reference wiring, genes placed by orthology):
Nitrate/Nitrite is linked to EAG14_19685 [narX] (relation type not given).
Potassium cation is linked to EAG14_00445 [envZ]/EAG14_08510 [envZ] (relation type not given).
EAG14_00445 [envZ]/EAG14_08510 [envZ] activates ompR by phosphorylation.
L-Noradrenaline/L-Adrenaline activates EAG14_17830 [qseC].
Potassium cation activates EAG14_09340 [kdpD].
Nitrogen is linked to EAG14_05825 [glnL] (relation type not given).
EAG14_05825 [glnL] activates ntrC by phosphorylation.
ntrC induces expression of glnA.
EAG14_04785 [pilS] activates EAG14_04780 [pilR] by phosphorylation.
L-Noradrenaline/L-Adrenaline is linked to EAG14_17830 [qseC] (relation type not given).
EAG14_17830 [qseC] indirectly activates EAG14_16320 [glrK].
EAG14_16745 [aer] group (EAG14_16745 [aer], EAG14_00255 [tsr], EAG14_01400 [mcp], EAG14_05575 [mcp], EAG14_09995 [mcp], EAG14_14005 [mcp], EAG14_18215 [mcp]) activates EAG14_02965 [cheB] by phosphorylation.
EAG14_02965 [cheB] inhibits EAG14_16745 [aer] group by demethylation.
EAG14_02955 [cheR] activates EAG14_16745 [aer] group by methylation.
Succinate/Fumarate is linked to EAG14_00275 [dctS] (relation type not given).
Oxygen is linked to EAG14_02650 [fixL] (relation type not given).
EAG14_11175 [aauR] induces expression of EAG14_18810 [aspQ], EAG14_18430 [gltL], EAG14_18435 [gltK], EAG14_18440 [gltJ] and EAG14_18445 [gltI].

Genes:
narH (EAG14_19660): nitrate reductase subunit beta [K00371; EC 1.7.5.1, 1.7.99.-]
narI (EAG14_19650): respiratory nitrate reductase subunit gamma [K00374; EC 1.7.5.1, 1.7.99.-]
ccoN (EAG14_07955): cytochrome-c oxidase, cbb3-type subunit I [K00404; EC 7.1.1.9]
ccoO (EAG14_07960): cytochrome c oxidase cbb3-type subunit II [K00405]
ccoP (EAG14_07970): cytochrome c oxidase cbb3-type subunit III [K00406]
EAG14_12530: cytochrome ubiquinol oxidase subunit I [K00425; EC 7.1.1.7]
EAG14_12535: cytochrome d ubiquinol oxidase subunit II [K00426; EC 7.1.1.7]
EAG14_02955: methyltransferase domain-containing protein [K00575; EC 2.1.1.80]
EAG14_03030: acetyl-CoA C-acyltransferase [K00626; EC 2.3.1.9]
EAG14_09955: acetyl-CoA C-acetyltransferase [K00626; EC 2.3.1.9]
EAG14_11510: acetyl-CoA C-acyltransferase [K00626; EC 2.3.1.9]
EAG14_11690: acetyl-CoA C-acyltransferase [K00626; EC 2.3.1.9]
EAG14_18380: acetyl-CoA C-acyltransferase [K00626; EC 2.3.1.9]
EAG14_08775: [protein-PII] uridylyltransferase [K00990; EC 2.7.7.59]
EAG14_05635: alkaline phosphatase [K01113; EC 3.1.3.1]
EAG14_17090: alkaline phosphatase [K01113; EC 3.1.3.1]
EAG14_12800: endoglucanase [K01179; EC 3.2.1.4]
kdpA (EAG14_09355): potassium-transporting ATPase potassium-binding subunit [K01546]
kdpB (EAG14_09350): K(+)-transporting ATPase subunit B [K01547; EC 7.2.2.6]
kdpC (EAG14_09345): potassium-transporting ATPase KdpC subunit [K01548]
EAG14_12265: CoA ester lyase [K01644; EC 4.1.3.34]
glnA (EAG14_05815): type I glutamate--ammonia ligase [K01915; EC 6.3.1.2]
pstS (EAG14_06250): phosphate ABC transporter substrate-binding protein PstS [K02040]
EAG14_16130: heme A synthase [K02259; EC 1.17.99.9]
dnaA (EAG14_22190): chromosomal replication initiator protein [K02313]
flgM (EAG14_02740): negative regulator of flagellin synthesis FlgM [K02398]
flhC (EAG14_13295): flagellar transcriptional activator FlhC [K02402]
flhD (EAG14_13290): flagellar transcriptional activator FlhD [K02403]
EAG14_15135: flagellin [K02406]
motA (EAG14_02790): flagellar motor stator protein MotA [K02556]
EAG14_04780: sigma-54-dependent Fis family transcriptional regulator [K02667]
EAG14_04785: PAS domain-containing protein [K02668; EC 2.7.13.3]
EAG14_01400: HAMP domain-containing protein [K03406]
EAG14_05575: HAMP domain-containing protein [K03406]
EAG14_09995: chemotaxis protein [K03406]
EAG14_14005: methyl-accepting chemotaxis protein [K03406]
EAG14_18215: HAMP domain-containing protein [K03406]
EAG14_02965: chemotaxis response regulator protein-glutamate methylesterase [K03412; EC 3.1.1.61, 3.5.1.44]
EAG14_16745: PAS domain S-box protein [K03776]
EAG14_04485: DegQ family serine endoprotease [K04771; EC 3.4.21.107]
EAG14_16625: DegQ family serine endoprotease [K04771; EC 3.4.21.107]
EAG14_18810: type II asparaginase [K05597; EC 3.5.1.38]
EAG14_00255: HAMP domain-containing protein [K05874]
uraH (EAG14_13915): hydroxyisourate hydrolase [K07127; EC 3.5.2.17]
msrP (EAG14_17520): methionine sulfoxide reductase catalytic subunit [K07147; EC 1.8.-.-]
EAG14_00445: HAMP domain-containing protein [K07638; EC 2.7.13.3]
EAG14_08510: HAMP domain-containing protein [K07638; EC 2.7.13.3]
creC (EAG14_20275): two-component system sensor histidine kinase CreC [K07641; EC 2.7.13.3]
EAG14_03860: HAMP domain-containing protein [K07642; EC 2.7.13.3]
EAG14_17830: two-component sensor histidine kinase [K07645; EC 2.7.13.3]
EAG14_09340: DUF4118 domain-containing protein [K07646; EC 2.7.13.3]
EAG14_07470: sensor histidine kinase [K07649; EC 2.7.13.3]
EAG14_07680: sensor histidine kinase [K07649; EC 2.7.13.3]
EAG14_11540: sensor histidine kinase [K07649; EC 2.7.13.3]
EAG14_18575: sensor histidine kinase [K07649; EC 2.7.13.3]
phoB (EAG14_06275): two-component system, OmpR family, phosphate regulon response regulator PhoB [K07657]
ompR (EAG14_00450): two-component system, OmpR family, phosphate regulon response regulator OmpR [K07659]
ompR (EAG14_08515): two-component system, OmpR family, phosphate regulon response regulator OmpR [K07659]
EAG14_19685: HAMP domain-containing protein [K07673; EC 2.7.13.3]
EAG14_05825: PAS domain-containing sensor histidine kinase [K07708; EC 2.7.13.3]
EAG14_16320: sensor histidine kinase [K07711; EC 2.7.13.3]
ntrC (EAG14_05830): two-component system, NtrC family, nitrogen regulation response regulator GlnG [K07712]
mdtB (EAG14_13050): MdtB/MuxB family multidrug efflux RND transporter permease subunit [K07788]
EAG14_07490: tripartite tricarboxylate transporter permease [K07793]
EAG14_07485: tripartite tricarboxylate transporter TctB family protein [K07794]
EAG14_15190: tripartite tricarboxylate transporter TctB family protein [K07794]
EAG14_05585: tripartite tricarboxylate transporter substrate binding protein [K07795]
EAG14_07480: tripartite tricarboxylate transporter substrate binding protein [K07795]
EAG14_07675: tripartite tricarboxylate transporter substrate binding protein [K07795]
mdtA (EAG14_13055): MdtA/MuxA family multidrug efflux RND transporter periplasmic adaptor subunit [K07799]
EAG14_16955: sensor histidine kinase [K08082; EC 2.7.13.3]
EAG14_17125: D-Ala-D-Ala dipeptidase [K08641; EC 3.4.13.22]
EAG14_07825: cytochrome C' [K08738]
EAG14_18445: amino acid ABC transporter substrate-binding protein [K10001]
EAG14_18435: amino acid ABC transporter permease [K10002]
EAG14_18440: amino acid ABC transporter permease [K10003]
EAG14_18430: amino acid ABC transporter ATP-binding protein [K10004; EC 7.4.2.1]
EAG14_08985: Crp/Fnr family transcriptional regulator [K10914]
EAG14_01700: dicarboxylate/amino acid:cation symporter [K11103]
dctA (EAG14_14000): C4-dicarboxylate transporter DctA [K11103]
EAG14_00175: TRAP transporter substrate-binding protein [K11688]
EAG14_01840: TRAP transporter substrate-binding protein [K11688]
EAG14_04460: TRAP transporter substrate-binding protein [K11688]
EAG14_08090: C4-dicarboxylate ABC transporter substrate-binding protein [K11688]
EAG14_08100: C4-dicarboxylate ABC transporter substrate-binding protein [K11688]
EAG14_11395: DctP family TRAP transporter solute-binding subunit [K11688]
EAG14_12715: TRAP transporter substrate-binding protein [K11688]
EAG14_13255: ABC transporter substrate-binding protein [K11688]
EAG14_13420: TRAP transporter substrate-binding protein [K11688]
EAG14_15160: ABC transporter substrate-binding protein [K11688]
EAG14_18470: DctP family TRAP transporter solute-binding subunit [K11688]
EAG14_00165: TRAP transporter small permease [K11689]
EAG14_04465: TRAP transporter small permease [K11689]
EAG14_08085: TRAP transporter small permease subunit [K11689]
EAG14_12725: TRAP transporter small permease [K11689]
EAG14_13245: TRAP transporter small permease subunit [K11689]
EAG14_13435: TRAP transporter small permease [K11689]
EAG14_18460: TRAP transporter small permease [K11689]
EAG14_00170: TRAP transporter large permease subunit [K11690]
EAG14_04470: TRAP transporter large permease [K11690]
EAG14_08080: TRAP transporter large permease subunit [K11690]
EAG14_11405: TRAP transporter large permease [K11690]
EAG14_12720: TRAP transporter large permease subunit [K11690]
EAG14_13250: TRAP transporter large permease subunit [K11690]
EAG14_13440: TRAP transporter large permease subunit [K11690]
EAG14_18465: TRAP transporter large permease [K11690]
EAG14_00275: PAS domain S-box protein [K11711; EC 2.7.13.3]
EAG14_08900: channel protein TolC [K12340]
EAG14_11470: GNAT family N-acetyltransferase [K13061; EC 2.3.1.184]
EAG14_11450: response regulator [K13587; EC 2.7.13.3]
EAG14_02650: sensor histidine kinase [K14986; EC 2.7.13.3]
EAG14_19140: sensor histidine kinase [K15011; EC 2.7.13.3]
EAG14_11175: sigma-54-dependent Fis family transcriptional regulator [K17061]
EAG14_07365: response regulator [K20974; EC 2.7.13.3]
